Cardiolipin Biosynthesis CL(20:4(5Z,8Z,11Z,14Z)/16:0/16:0/18:2(9Z,12Z)) (SMP0681859)

Organism: Rattus norvegicus
Category: Metabolite Pathway / Metabolic
Propagated by homology from SMP0233466

Summary
Cardiolipin (CL) is an important component of the inner mitochondrial membrane where it constitutes about 20% of the total lipid composition. It is essential for the optimal function of numerous enzymes that are involved in mitochondrial energy metabolism (Wikipedia). Cardiolipin biosynthesis occurs mainly in the mitochondria, but there also exists an alternative synthesis route for CDP-diacylglycerol that takes place in the endoplasmic reticulum. This second route may supplement this pathway. All membrane-localized enzymes are coloured dark green in the image. First, dihydroxyacetone phosphate (or glycerone phosphate) from glycolysis is used by the cytosolic enzyme glycerol-3-phosphate dehydrogenase [NAD(+)] to synthesize sn-glycerol 3-phosphate. Second, the mitochondrial outer membrane enzyme glycerol-3-phosphate acyltransferase esterifies an acyl-group to the sn-1 position of sn-glycerol 3-phosphate to form 1-acyl-sn-glycerol 3-phosphate (lysophosphatidic acid or LPA). Third, the enzyme 1-acyl-sn-glycerol-3-phosphate acyltransferase converts LPA into phosphatidic acid (PA or 1,2-diacyl-sn-glycerol 3-phosphate) by esterifying an acyl-group to the sn-2 position of the glycerol backbone. PA is then transferred to the inner mitochondrial membrane to continue cardiolipin synthesis. Fourth, magnesium-dependent phosphatidate cytidylyltransferase catalyzes the conversion of PA into CDP-diacylglycerol. Fifth, CDP-diacylglycerol--glycerol-3-phosphate 3-phosphatidyltransferase synthesizes phosphatidylglycerophosphate (PGP). Sixth, phosphatidylglycerophosphatase and protein-tyrosine phosphatase dephosphorylates PGP to form phosphatidylglycerol (PG). Last, cardiolipin synthase catalyzes the synthesis of cardiolipin by transferring a phosphatidyl group from a second CDP-diacylglycerol to PG. It requires a divalent metal cation cofactor.

References
PMID 15057822, PMID 22673903, PMID 15489334, PMID 15632090